zeta_proteobacterium_SCGC_AB-137-I08_SEED_model (sandialabs/RetSynth): Nicotinate and nicotinamide metabolism
Organism: an organism or community that the file does not name
7 reactions and 9 genes.
The model file names no subsystems; reactions are grouped by the subsystem or pathway that their identifiers have in BiGG, VMH, KEGG or MetaCyc, so a group may be only a fragment of its pathway.

1. L-aspartate oxidase (rxn00338_c0), EC 1.4.3.16
   L-Aspartate + O2 → H+ + Iminoaspartate + H2O2  (cytosol_0)
   Genes: kb|g.29778.CDS.2012

2. quinolinate synthase (rxn02988_c0), EC 2.5.1.72
   Iminoaspartate + Glycerone-phosphate → Quinolinate + H+ + 2 H2O + Phosphate  (cytosol_0)
   Genes: kb|g.29778.CDS.284 or kb|g.29778.CDS.576

3. Nicotinate-nucleotide:pyrophosphate phosphoribosyltransferase (rxn02402_c0), EC 2.4.2.19
   Quinolinate + 2 H+ + PRPP → CO2 + Nicotinate ribonucleotide + PPi  (cytosol_0)
   Genes: kb|g.29778.CDS.883

4. ATP:nicotinamide-nucleotide adenylyltransferase (rxn02155_c0), EC 2.7.7.1
   ATP + Nicotinate ribonucleotide ⇌ PPi + Deamido-NAD  (cytosol_0)
   Genes: kb|g.29778.CDS.1742

5. NADPH:NAD+ oxidoreductase (B-specific) (rxn00083_c0), EC 1.6.1.2
   NAD + NADPH ⇌ NADP + NADH  (cytosol_0)
   Genes: (kb|g.29778.CDS.188 or kb|g.29778.CDS.69) or kb|g.29778.CDS.16 or kb|g.29778.CDS.773

6. ATP:NAD+ 2'-phosphotransferase (rxn00077_c0), EC 2.7.1.23
   NADP + ADP → ATP + NAD  (cytosol_0)
   Genes: unknown gene

7. Nicotinate D-ribonucleotide:pyrophosphate phosphoribosyltransferase (rxn01265_c0), EC 2.4.2.11
   H+ + Niacin + PRPP → Nicotinate ribonucleotide + PPi  (cytosol_0)
   Genes: unknown gene